One subsystem of AGORA2 Blautia sp YL58, a genome-scale metabolic model of Blautia sp YL58, version 2.01: 12 reactions and 21 genes.

reaction | equation | compartment | EC | gene rule | PMID
Carbamoyl-Phosphate Synthase (Glutamine-Hydrolysing) | 2 ATP + L-glutamine + H2O + Bicarbonate => 2 ADP + Carbamoyl phosphate + L-glutamate + 2 H+ + phosphate | cytosol | 6.3.5.5 | A4V09_RS02580 and (A4V09_RS02585 or A4V09_RS04725 or A4V09_RS17540) | -
aspartate carbamoyltransferase | L-aspartate + Carbamoyl phosphate => N-Carbamoyl-L-aspartate + H+ + phosphate | cytosol | 2.1.3.2 | A4V09_RS04950 or A4V09_RS04955 | -
Dihydroorotase | (S)-dihydroorotate + H2O <=> N-Carbamoyl-L-aspartate + H+ | cytosol | 3.5.2.3 | A4V09_RS11195 | -
CTP Synthase (Glutamine) | ATP + L-glutamine + H2O + UTP => ADP + CTP + L-glutamate + 2 H+ + phosphate | cytosol | 6.3.4.2 | A4V09_RS20360 | -
dihydoorotic acid dehydrogenase (quinone8) | (S)-dihydroorotate + Ubiquinone-8 => Orotate + Ubiquinol-8 | cytosol | 1.3.5.2 | A4V09_RS11185 and A4V09_RS11180 | -
Orotidine-5-phosphate pyrophosphate phosphoribosyltransferase | Orotate + 5-Phospho-alpha-D-ribose 1-diphosphate => Orotidine 5-phosphate + Diphosphate | cytosol | 2.4.2.10 | A4V09_RS11175 | -
Orotidine-5-Phosphate Decarboxylase | H+ + Orotidine 5-phosphate => CO2 + UMP | cytosol | 4.1.1.23 | A4V09_RS11190 | -
dihydroorotic acid (menaquinone-8) | (S)-dihydroorotate + Menaquinone 8 => Menaquinol 8 + Orotate | cytosol | 1.3.5.2 | A4V09_RS11185 and A4V09_RS11180 | -
Uridine Kinase (ATP:Uridine) | ATP + Uridine => ADP + H+ + UMP | cytosol | 2.7.1.213, 2.7.1.48 | A4V09_RS04925 | -
uridine kinase (GTP:Uridine) | GTP + Uridine => GDP + H+ + UMP | cytosol | 2.7.1.48 | A4V09_RS04925 | -
uridine kinase (ITP:Uridine) | ITP(3-) + Uridine => H+ + IDP(3-) + UMP | cytosol | 2.7.1.48 | A4V09_RS04925 | -
yUMP synthetase | alpha-D-Ribose 5-phosphate + uracil <=> H2O + Pseudouridine 5-phosphate | cytosol | 4.2.1.70 | (A4V09_RS11830 and (A4V09_RS10230 or A4V09_RS11230)) or unknown genes and (A4V09_RS06905 or A4V09_RS12545 or A4V09_RS09360) and A4V09_RS06205 and unknown gene and A4V09_RS06230) | -

Subsystem: Pyrimidine synthesis